Monoterpenoid biosynthesis in Parabacteroides distasonis
Subsystem of 823.3332 (emmamglass/ProbioticsAndWomensHealth), a genome-scale metabolic model of Parabacteroides distasonis. It holds 4 reactions and 1 gene.
The model file names no subsystems; reactions are grouped by the subsystem or pathway that their identifiers have in BiGG, VMH, KEGG or MetaCyc, so a group may be only a fragment of its pathway.

reaction | equation | compartment | EC | gene rule | PMID
rxn01786_c: (-)-Limonene,NADPH:oxygen oxidoreductase (6-hydroxylating) | Limonene + NADPH + O2 + H+ => (-)-trans-Carveol + H2O + NADP | cytosol | 1.14.13.48 | ag:AAC25032 | -
rxn19263_c: Carveol Dehydrogenase | NADP + (-)-trans-Carveol <=> Carvol + NADPH + H+ | cytosol | 1.1.1.243 | ag:AAC25032 | -
rxn01788_c: (-)-Limonene,NADPH:oxygen oxidoreductase (7-hydroxylating) | NADPH + O2 + H+ + Limonene => Perillyl alcohol + H2O + NADP | cytosol | 1.14.13.49 | ag:AAC25032 | -
rxn01467_c: Geranyl-Diphosphate Diphosphate-Lyase [Cyclizing, (-)-Endo-Fenchol-Forming] | H2O + Geranyldiphosphate <=> Fenchyl alcohol + PPi + H+ | cytosol | 4.2.3.10 | - | -